Path2Models BMID000000140249: Sphingolipid metabolism
Organism: Granulicella mallensis (strain ATCC BAA-1857 / DSM 23137 / MP5ACTX8)
4 reactions and 10 genes.
The model assigns no subsystems; reactions are grouped by the KEGG pathway of their KEGG reaction, so a group may be only a fragment of its pathway. Arrows are two-way because the pipeline did not curate directions.

1. Digalactosylceramide galactohydrolase (MNXR54757_i), EC 3.2.1.22
   H2O + lactosyl-N-acylsphingosine ⇌ D-galactosyl-N-acylsphingosine + D-galactopyranose  (intracellular)
   Genes: AciX8_0850 or AciX8_0890 or AciX8_2696 or AciX8_3428 or AciX8_4018 or AciX8_4774

2. Sulfatide sulfohydrolase (MNXR6417_i), EC 3.1.6.1, 3.1.6.8
   2 H(+) + D-galactosyl-N-acylsphingosine + sulfate ⇌ galactosylceramide sulfate + H2O  (intracellular)
   Genes: AciX8_0770

3. D-Glucosyl-N-acylsphingosine glucohydrolase (MNXR14480_i), EC 3.2.1.45, 3.2.1.62
   H2O + beta-D-glucosyl-(1<->1)-ceramide ⇌ N-acylsphingosine + D-glucopyranose  (intracellular)
   Genes: AciX8_4163 or AciX8_0165 or AciX8_1675

4. UDP-glucose:N-acylsphingosine D-glucosyltransferase (MNXR56950_i), EC 2.4.1.80
   H(+) + UDP + beta-D-glucosyl-(1<->1)-ceramide ⇌ N-acylsphingosine + UDP-D-glucose(2-)  (intracellular)
   Genes: AciX8_0165 or AciX8_1675 or AciX8_4163

Genes: AciX8_0850, AciX8_0890, AciX8_2696, AciX8_3428, AciX8_4018, AciX8_4774, AciX8_4163, AciX8_0165, AciX8_1675, AciX8_0770